352_or_mb1_mdr_rdr_dp_mb2_lib_bz_fix (JorgeAEP/JorgeEspejel_MasterThesis): Pentose phosphate pathway
Organism: an organism or community that the file does not name
12 reactions and 11 genes.
The model file names no subsystems; reactions are grouped by the subsystem or pathway that their identifiers have in BiGG, VMH, KEGG or MetaCyc, so a group may be only a fragment of its pathway.

- Sedoheptulose 1,7-bisphosphate ⇌ Dihydroxyacetone phosphate + D-Erythrose 4-phosphate in the cytosol. Sedoheptulose 1,7-bisphosphate D-glyceraldehyde-3-phosphate-lyase (EC 4.1.2.13), encoded by HDIOOA_03327.
- Glyceraldehyde 3-phosphate + Sedoheptulose 7-phosphate ⇌ D-Erythrose 4-phosphate + D-Fructose 6-phosphate in the cytosol. Transaldolase (EC 2.2.1.2), encoded by HDIOOA_02043 or HDIOOA_02052.
- D-Erythrose 4-phosphate + D-Xylulose 5-phosphate ⇌ D-Fructose 6-phosphate + Glyceraldehyde 3-phosphate in the cytosol. Transketolase (EC 2.2.1.1), encoded by HDIOOA_03210.
- Alpha-D-Ribose 5-phosphate + D-Xylulose 5-phosphate ⇌ Glyceraldehyde 3-phosphate + Sedoheptulose 7-phosphate in the cytosol. Transketolase (EC 2.2.1.1), encoded by HDIOOA_03210.
- D-Glucose 6-phosphate + Nicotinamide adenine dinucleotide phosphate ⇌ 6-phospho-D-glucono-1,5-lactone + H+ + Nicotinamide adenine dinucleotide phosphate - reduced in the cytosol. Glucose 6-phosphate dehydrogenase (EC 1.1.1.363, 1.1.1.49), encoded by HDIOOA_02053.
- 6-phospho-D-glucono-1,5-lactone + H2O → 6-Phospho-D-gluconate + H+ in the cytosol. 6-phosphogluconolactonase (EC 3.1.1.31), encoded by HDIOOA_01023.
- 6-Phospho-D-gluconate → 2-Dehydro-3-deoxy-D-gluconate 6-phosphate + H2O in the cytosol. 6-phosphogluconate dehydratase (EC 4.2.1.12), encoded by HDIOOA_01486.
- 2-Dehydro-3-deoxy-D-gluconate 6-phosphate → Glyceraldehyde 3-phosphate + Pyruvate in the cytosol. 2-dehydro-3-deoxy-phosphogluconate aldolase (EC 4.1.2.14, 4.1.2.55), encoded by HDIOOA_01485.
- D-Glucose 6-phosphate ⇌ Beta D glucose 6 phosphate in the cytosol. Glucose 6 phosphate isomerase (EC 5.1.3.15, 5.3.1.9), encoded by HDIOOA_02051.
- Beta D glucose 6 phosphate + Nicotinamide adenine dinucleotide phosphate → 6-phospho-D-glucono-1,5-lactone + H+ + Nicotinamide adenine dinucleotide phosphate - reduced in the cytosol. Beta-D-Glucose-6-phosphate NADP+ 1-oxoreductase (EC 1.1.1.363, 1.1.1.49), encoded by HDIOOA_02053.
- Alpha-D-Ribose 5-phosphate ⇌ D-Ribulose 5-phosphate in the cytosol. Ribose-5-phosphate isomerase (EC 5.3.1.6), encoded by HDIOOA_00886.
- D-Ribulose 5-phosphate ⇌ D-Xylulose 5-phosphate in the cytosol. Ribulose 5-phosphate 3-epimerase (EC 5.1.3.1), encoded by HDIOOA_02665.